One subsystem of SRR9205804.asm1 (Gibbons-Lab/2021_microbiome_course_data), a genome-scale metabolic model of an organism or community that the file does not name: 8 reactions and 12 genes.
The model file names no subsystems; reactions are grouped by the subsystem or pathway that their identifiers have in BiGG, VMH, KEGG or MetaCyc, so a group may be only a fragment of its pathway.

1. 1,3-propanediol dehydrogenase, EC 1.1.1.202
   3-Hydroxypropanal + H+ + NADH <-> 1,3-Propanediol + NAD+  (cytosol)
   Genes: k141_44_23

2. Glycerol-3-phosphate dehydrogenase (FAD), EC 1.1.5.3, 1.1.99.5
   FAD + Glycerol 3-phosphate <-> Dihydroxyacetone phosphate + FADH2  (cytosol)
   Genes: k141_58_119

3. Isobutyryl-CoA mutase, EC 5.4.99.13
   Butanoyl-CoA <-> Isobutyryl-CoA  (cytosol)
   Genes: k141_58_17

4. Inositol 2-dehydrogenase, EC 1.1.1.18
   Myo-Inositol + NAD+ -> 2-Inosose + H+ + NADH  (cytosol)
   Genes: k141_33_84 or k141_33_86 or k141_7_67

5. 3-oxoacid CoA-transferase (Succinyl-CoA: acetoacetate), EC 2.8.3.5
   Acetoacetate + Succinyl-CoA <-> Acetoacetyl-CoA + Succinate  (cytosol)
   Genes: k141_42_4 or k141_64_32

6. Fumarate reductase / succinate dehydrogenase (irreversible) (periplasmic, membrane potential dissipating)
   2 H+ [periplasm] + Menaquinone 8 [cytosol] + Succinate [cytosol] -> Fumarate [cytosol] + 2 H+ [cytosol] + Menaquinol 8 [cytosol]
   Genes: k141_7_92 and k141_7_93 and k141_7_94

7. Pyruvate,phosphate dikinase., EC 2.7.9.1
   ATP + Phosphate + Pyruvate -> AMP + H+ + Phosphoenolpyruvate + Diphosphate  (cytosol)
   Genes: k141_15_2

8. Vinylacetyl-CoA Delta-isomerase, EC 5.3.3.3
   Vinylacetyl-CoA <-> Crotonoyl-CoA  (cytosol)

Subsystem: Central Metabolism